adenosine ribonucleotides de novo biosynthesis in an organism or community that the file does not name
Subsystem of filtered-Reactions.tbl (DriesClose/Validation-PaRMMoSaHN), a genome-scale metabolic model of an organism or community that the file does not name. It holds 3 reactions and 2 genes.

1. ATP:AMP phosphotransferase, EC 2.7.4.3
   H+ + ATP + AMP ⇌ 2 ADP  (cytosol)
   Genes: BCPNCO_15880

2. IMP:L-aspartate ligase (GDP-forming), EC 6.3.4.4
   GTP + L-Aspartate + IMP → Phosphate + 2 H+ + GDP + Adenylosuccinate  (cytosol)
   Genes: BCPNCO_18375

3. ATP:dAMP phosphotransferase, EC 2.7.4.3
   H+ + ATP + dAMP ⇌ ADP + dADP  (cytosol)
   Genes: BCPNCO_15880